Pathway: Sulfur cycle - Achromobacter spanius
KEGG pathway asw01320
Organism: Achromobacter spanius (Prokaryotes > Bacteria > Betaproteobacteria > Achromobacter)
Derived from the reference map by orthology, which does not show that the pathway is active here.
Class: Pathway map

Sulfur is one of the six most common chemical elements CHNOPS that constitute living organisms. This map shows a biogeochemical cycle of sulfur compounds and how different microorganisms are responsible for chemical transformations under different environments including atmospheric, hydrospheric and lithospheric environments. Details of chemical reactions and responsible enzymes are shown in map00920 for Sulfur metabolism. Here chemical transformations are represented by KEGG modules, including sulfur reduction from elemental sulfur to hydrogen sulfide by sulfur-reducing bacteria and archaea, sulfide oxidation from hydrogen sulfide to elemental sulfur by sulfur-oxidizing phototrophs, sulfur oxidataion from thiosulfate to sulfate by sulfur-oxidizing chemotrophs, dissimilatory sulfate reduction by sulfate-reducing bacteria and archaea, and assimilatory sulfate reduction by both prokaryotes and eukaryotes excluding animals.

## Assimilatory sulfate reduction, sulfate => H2S (module M00176, partly present)
(1) Sulfate => Adenylyl sulfate. ATP + Sulfate <=> Diphosphate + Adenylyl sulfate (R00529, EC 2.7.7.4). Catalysed by sulfate adenylyltransferase subunit 1: CVS48_27370; sulfate adenylyltransferase subunit 2: CVS48_27375.
(2) Adenylyl sulfate => 3'-Phosphoadenylyl sulfate. Reaction R00509. No gene is listed for this step.
(3) 3'-Phosphoadenylyl sulfate => Sulfite. Thioredoxin + 3'-Phosphoadenylyl sulfate <=> Thioredoxin disulfide + Sulfite + Adenosine 3',5'-bisphosphate (R02021, EC 1.8.4.8). Catalysed by phosphoadenosine phosphosulfate reductase: CVS48_27380.
(4) Sulfite => Hydrogen sulfide. Hydrogen sulfide + 3 NADP+ + 3 H2O <=> Sulfite + 3 NADPH + 3 H+ (R00858, EC 1.8.1.2). Catalysed by sulfite reductase (NADPH) flavoprotein alpha-component: CVS48_22665; sulfite reductase (NADPH) hemoprotein beta-component: CVS48_09140.

## Further reactions
Thiosulfate => Tetrathionate. 2 Thiosulfate + 2 Ferricytochrome c <=> Tetrathionate + 2 Ferrocytochrome c (R00029, EC 1.8.2.2). Catalysed by thiosulfate dehydrogenase: CVS48_19565.
Links Tetrathionate and Thiosulfate. Tetrathionate + 2 e- <=> 2 Thiosulfate (R10150). Catalysed by tetrathionate reductase subunit A: CVS48_15700; tetrathionate reductase subunit B: CVS48_15690; tetrathionate reductase subunit C: CVS48_15695.
